One subsystem of v4.1.2 (Halion1/dFBA-Y.lipo), a genome-scale metabolic model of Yarrowia lipolytica: 30 reactions and 20 genes.

- CMP + H2O → cytidine + phosphate in the cytoplasm. 5'-nucleotidase (CMP) (EC 3.1.3.-), encoded by YALI0F26785g. PMID 11934891, 23670538. Reaction included due to orthology and bidirectional BLAST with S. cerevisiae gene, added by getModelFromHomology
- H2O + IMP → inosine + phosphate in the cytoplasm. 5'-nucleotidase (IMP) (EC 3.1.3.99), encoded by YALI0E11913g. PMID 12735798. Reaction included due to orthology and bidirectional BLAST with S. cerevisiae gene, added by getModelFromHomology
- inosine + phosphate ⇌ alpha-D-ribose 1-phosphate + hypoxanthine in the cytoplasm. inosine phosphorylase (EC 2.4.2.1), encoded by YALI0F30129g. PMID 23670538. Reaction included due to orthology and bidirectional BLAST with S. cerevisiae gene, added by getModelFromHomology
- guanosine + phosphate ⇌ alpha-D-ribose 1-phosphate + guanine in the cytoplasm. guanosine phosphorylase (EC 2.4.2.1), encoded by YALI0F30129g. PMID 23670538. Reaction included due to orthology and bidirectional BLAST with S. cerevisiae gene, added by getModelFromHomology
- phosphate + nicotinate D-ribonucleoside ⇌ alpha-D-ribose 1-phosphate + H+ + nicotinate in the cytoplasm. purine-nucleoside phosphorylase (nicotinate) (EC 2.4.2.1), encoded by YALI0F30129g. Reaction curated by previous model reconstruction (iNL895, iYL619_PCP, etc.)
- H+ + nicotinate + PRPP → diphosphate + nicotinic acid D-ribonucleotide in the cytoplasm. NAPRtase (EC 6.3.4.21), encoded by YALI0B00220g. Reaction included due to orthology and bidirectional BLAST with S. cerevisiae gene, added by getModelFromHomology
- ATP + H+ + nicotinic acid D-ribonucleotide → deamido-NAD(+) + diphosphate in the cytoplasm. nicotinate-nucleotide adenylyltransferase (EC 2.7.7.1, 2.7.7.18), encoded by YALI0E25652g. PMID 15078171. Reaction included due to orthology and bidirectional BLAST with S. cerevisiae gene, added by getModelFromHomology
- ATP + deamido-NAD(+) + H2O + L-glutamine → AMP + diphosphate + H+ + L-glutamate + NAD in the cytoplasm. NAD synthase (EC 6.3.5.1), encoded by YALI0A20108g. PMID 12771147. Reaction included due to orthology and bidirectional BLAST with S. cerevisiae gene, added by getModelFromHomology
- H2O + UMP → phosphate + uridine in the cytoplasm. 5'-nucleotidase (UMP) (EC 3.1.3.-), encoded by YALI0F26785g. PMID 11934891, 23670538. Reaction included due to orthology and bidirectional BLAST with S. cerevisiae gene, added by getModelFromHomology
- H2O + uridine → D-ribose + uracil in the cytoplasm. uridine hydrolase (EC 3.2.2.3), encoded by YALI0F03597g. PMID 23670538. Reaction included due to orthology and bidirectional BLAST with S. cerevisiae gene, added by getModelFromHomology
- H2O + NAD → AMP + 2 H+ + NMN in the peroxisome. NAD diphosphatase (EC 3.6.1.22), encoded by YALI0F08283g. Reaction included due to orthology with S. cerevisiae gene, added by getModelFromHomology
- ATP + NAD → ADP + H+ + NADP(+) in the cytoplasm. NAD kinase (EC 2.7.1.23, 2.7.1.86), encoded by YALI0E23991g or YALI0E27874g. PMID 15978040.
- H2O + NADP(+) + succinic semialdehyde → 2 H+ + NADPH + succinate in the cytoplasm. succinate-semialdehyde dehydrogenase (NADP) (EC 1.2.1.16), encoded by YALI0F26191g. PMID 11031268. Reaction included due to bidirectional BLAST with S. cerevisiae gene, added by getModelFromHomology
- ATP + NAD → ADP + H+ + NADP(+) in the mitochondrion. NAD kinase (EC 2.7.1.23, 2.7.1.86), encoded by YALI0E17963g or YALI0E23991g or YALI0E27874g. PMID 15978040.
- H2O + NAD → ADP-ribose + H+ + nicotinamide in the nucleus. NAD nucleosidase nuclear (EC 3.5.1.-), encoded by YALI0C23034g or YALI0F11583g. PMID 17482543. Reaction included due to orthology and bidirectional BLAST with S. cerevisiae gene, added by getModelFromHomology
- ATP + deamido-NAD(+) + H2O + L-glutamine ⇌ AMP + diphosphate + H+ + L-glutamate + NAD in the nucleus. NAD synthase (EC 6.3.5.1), encoded by YALI0A20108g. PMID 12771147. Reaction included due to orthology and bidirectional BLAST with S. cerevisiae gene, added by getModelFromHomology
- ATP + NADH → ADP + H+ + NADPH in the cytoplasm. NADH kinase (EC 2.7.1.23, 2.7.1.86), encoded by YALI0E23991g or YALI0E27874g. PMID 15978040.
- ATP + NADH → ADP + H+ + NADPH in the mitochondrion. NADH kinase mitochondrial (EC 2.7.1.23, 2.7.1.86), encoded by YALI0E17963g or YALI0E23991g or YALI0E27874g. PMID 15978040.
- H+ + nicotinate + PRPP → diphosphate + nicotinic acid D-ribonucleotide in the mitochondrion. NAPRtase (EC 6.3.4.21), encoded by YALI0B00220g. Reaction included due to orthology and bidirectional BLAST with S. cerevisiae gene, added by getModelFromHomology
- ATP + H+ + NMN → diphosphate + NAD in the nucleus. nicotinamide-nucleotide adenylyltransferase (EC 2.7.7.1, 2.7.7.18), encoded by YALI0E25652g. PMID 15078171. Reaction included due to orthology and bidirectional BLAST with S. cerevisiae gene, added by getModelFromHomology
- 2 H+ + PRPP + quinolinate → carbon dioxide + diphosphate + nicotinic acid D-ribonucleotide in the cytoplasm. nicotinate-nucleotide diphosphorylase (carboxylating) (EC 2.4.2.19), encoded by YALI0E07073g. Reaction included due to bidirectional BLAST with S. cerevisiae gene, added by getModelFromHomology
- 2 H+ + PRPP + quinolinate → carbon dioxide + diphosphate + nicotinic acid D-ribonucleotide in the mitochondrion. nicotinate-nucleotide diphosphorylase (carboxylating) (EC 2.4.2.19), encoded by YALI0E07073g. Reaction included due to bidirectional BLAST with S. cerevisiae gene, added by getModelFromHomology
- guanosine + phosphate ⇌ alpha-D-ribose 1-phosphate + guanine in the mitochondrion. guanosine phosphorylase (EC 2.4.2.1), encoded by YALI0F30129g. PMID 23670538. Reaction included due to orthology and bidirectional BLAST with S. cerevisiae gene, added by getModelFromHomology
- H2O + nicotinamide → ammonium + nicotinate in the cytoplasm. nicotinamidase (EC 3.5.1.19), encoded by YALI0A21153g. Reaction included due to orthology and bidirectional BLAST with S. cerevisiae gene, added by getModelFromHomology
- ATP + H+ + NMN → diphosphate + NAD in the cytoplasm. nicotinamide-nucleotide adenylyltransferase (EC 2.7.7.1, 2.7.7.18), encoded by YALI0E25652g. PMID 15078171. Reaction included due to orthology and bidirectional BLAST with S. cerevisiae gene, added by getModelFromHomology
- nicotinamide ribose + phosphate → alpha-D-ribose 1-phosphate + H+ + nicotinamide in the cytoplasm. purine-nucleoside phosphorylase (EC 2.4.2.1, 2.4.2.28, 3.2.2.3), encoded by YALI0F03597g and YALI0B13420g and YALI0F30129g. PMID 17482543. Reaction included due to orthology and bidirectional BLAST with S. cerevisiae gene, added by getModelFromHomology
- ATP + nicotinamide ribose → ADP + H+ + NMN in the cytoplasm. ribosylnicotinamide kinase (EC 2.7.1.173, 2.7.1.22), encoded by YALI0B14729g. PMID 15137942. Reaction included due to orthology with S. cerevisiae gene, added by getModelFromHomology
- H2O + NMN → nicotinamide ribose + phosphate in the cytoplasm. nucleotidase (NMN) (EC 3.1.3.5), encoded by YALI0A08217g or YALI0C19866g. Reaction curated by previous model reconstruction (iNL895, iYL619_PCP, etc.)
- H2O + nicotinate D-ribonucleotide → phosphate + nicotinate D-ribonucleoside in the cytoplasm. nucleotidase (nicotinate D-ribonucleotide) (EC 3.1.3.5), encoded by YALI0A08217g or YALI0C19866g. Reaction curated by previous model reconstruction (iNL895, iYL619_PCP, etc.)
- ATP + nicotinate D-ribonucleoside → ADP + H+ + nicotinate D-ribonucleotide in the cytoplasm. nicotinate riboside kinase (EC 2.7.1.22), encoded by YALI0B14729g. Reaction curated by previous model reconstruction (iNL895, iYL619_PCP, etc.)

Genes: YALI0F26785g, YALI0E11913g, YALI0F08283g, YALI0E23991g, YALI0E27874g, YALI0E17963g, YALI0C23034g, YALI0F11583g, YALI0A20108g, YALI0B00220g, YALI0A21153g, YALI0E25652g, YALI0E07073g, YALI0F03597g, YALI0B13420g, YALI0F30129g, YALI0B14729g, YALI0F26191g, YALI0A08217g, YALI0C19866g

Subsystem: Nicotinate and nicotinamide metabolism